One subsystem of 46256.0 (lanl/friendlyNets), a genome-scale metabolic model of Weissella hellenica: 4 reactions and 2 genes.
The model file names no subsystems; reactions are grouped by the subsystem or pathway that their identifiers have in BiGG, VMH, KEGG or MetaCyc, so a group may be only a fragment of its pathway.

1. (2S,3S)-3-hydroxy-2-methylbutanoyl-CoA:NAD+ oxidoreductase, EC 1.1.1.178, 1.1.1.35
   2-methyl-3-hydroxy-butyryl-CoA + NAD <-> 2-Methylacetoacetyl-CoA + NADH + H+  (cytosol)
   Genes: WP_042493062.1

2. L-Isoleucine:2-oxoglutarate aminotransferase, EC 2.6.1.42
   2-Oxoglutarate + L-Isoleucine <-> 3MOP + L-Glutamate  (cytosol)
   Genes: WP_042493090.1

3. L-Valine:2-oxoglutarate aminotransferase, EC 2.6.1.42, 2.6.1.6
   L-Valine + 2-Oxoglutarate <-> 3-Methyl-2-oxobutanoate + L-Glutamate  (cytosol)
   Genes: WP_042493090.1

4. L-Leucine:2-oxoglutarate aminotransferase, EC 2.6.1.42, 2.6.1.6, 2.6.1.67
   2-Oxoglutarate + L-Leucine <-> 4MOP + L-Glutamate  (cytosol)
   Genes: WP_042493090.1

Genes: WP_042493062.1, WP_042493090.1

Subsystem: Valine, leucine and isoleucine degradation